Urea cycle in Escherichia coli PA25
Subsystem of AGORA2 Escherichia coli PA25, a genome-scale metabolic model of Escherichia coli PA25, version 2.01. It holds 7 reactions and 10 genes.

reaction | equation | compartment | EC | gene rule | PMID
ACGS: N-acetylglutamate synthase | Acetyl-CoA + L-glutamate => N-acetyl-L-glutamate(2-) + CoA + H+ | cytosol | 2.3.1.1 | 1005500.3.3398_1.peg | -
ACODAr: Acetylornithine deacetylase, reversible | N(2)-acetyl-L-ornithine + H2O <=> Acetate + Ornithine | cytosol | 3.5.1.14, 3.5.1.16 | 1005500.3.1667.peg or 1005500.3.2079_10.peg or 1005500.3.3230.peg or 1005500.3.3945.peg | -
OCBT: ornithine carbamoyltransferase | Carbamoyl phosphate + Ornithine <=> L-citrulline + H+ + phosphate | cytosol | 2.1.3.3 | 1005500.3.4973_21.peg | -
ORNDC: Ornithine Decarboxylase | H+ + Ornithine => CO2 + Putrescine | cytosol | 4.1.1.17 | ECPA25_RS08260 or ECPA25_RS22390 | -
SPMS: Spermidine Synthase | S-Adenosylmethioninamine + Putrescine => 5-Methylthioadenosine + H+ + Spermidine | cytosol | 2.5.1.16 | ECPA25_RS00395 | -
AGPR: N-acetyl-g-glutamyl-phosphate reductase | 2-acetamido-5-oxopentanoate + NADP+ + phosphate <=> N-acetyl-L-gamma-glutamyl phosphate(3-) + H+ + NADPH | cytosol | 1.2.1.38 | 1005500.3.4652.peg | -
G5SADs: L-Glutamate 5-Semialdehyde Dehydratase (Spontaneous) | L-Glutamate 5-semialdehyde => 1-Pyrroline-5-carboxylate + H2O + H+ | cytosol | - | - | -

Genes: 1005500.3.3398_1.peg, 1005500.3.1667.peg, 1005500.3.2079_10.peg, 1005500.3.3230.peg, 1005500.3.3945.peg, 1005500.3.4652.peg, 1005500.3.4973_21.peg, ECPA25_RS08260, ECPA25_RS22390, ECPA25_RS00395